Propanoate metabolism - Pectobacterium parmentieri WPP163
KEGG pathway pwa00640
Organism: Pectobacterium parmentieri WPP163 (Prokaryotes > Bacteria > Enterobacteria > Pectobacterium)
Derived from the reference map by orthology, which does not show that the pathway is active here.
Class: Metabolism > Carbohydrate metabolism

Reactions:
  Propenoyl-CoA <=> 3-Hydroxypropionyl-CoA. 3-Hydroxypropionyl-CoA <=> Propenoyl-CoA + H2O (R03045, EC 4.2.1.17). Catalysed by 3-hydroxyacyl-CoA dehydrogenase / enoyl-CoA hydratase / 3-hydroxybutyryl-CoA epimerase: Pecwa_1444; 3-hydroxyacyl-CoA dehydrogenase / enoyl-CoA hydratase / 3-hydroxybutyryl-CoA epimerase / enoyl-CoA isomerase: Pecwa_4234.
  3-Oxopropanoate => Acetyl-CoA. 3-Oxopropanoate + CoA + NAD+ <=> Acetyl-CoA + CO2 + NADH + H+ (R00705, EC 1.2.1.18, 1.2.1.27). Catalysed by malonate-semialdehyde dehydrogenase (acetylating) / methylmalonate-semialdehyde dehydrogenase: Pecwa_3003.
  3-Oxopropanoate => Acetyl-CoA. 3-Oxopropanoate + CoA + NADP+ <=> Acetyl-CoA + CO2 + NADPH + H+ (R00706, EC 1.2.1.18). Catalysed by malonate-semialdehyde dehydrogenase (acetylating) / methylmalonate-semialdehyde dehydrogenase: Pecwa_3003.
  (Z)-But-2-ene-1,2,3-tricarboxylate <=> (2S,3R)-3-Hydroxybutane-1,2,3-tricarboxylate. (2S,3R)-3-Hydroxybutane-1,2,3-tricarboxylate <=> (Z)-But-2-ene-1,2,3-tricarboxylate + H2O (R04425, EC 4.2.1.99). Catalysed by aconitate hydratase 2 / 2-methylisocitrate dehydratase: Pecwa_3738; aconitate hydratase A / 2-methylisocitrate dehydratase: Pecwa_2656.
  (2S,3R)-3-Hydroxybutane-1,2,3-tricarboxylate <=> Succinate. (2S,3R)-3-Hydroxybutane-1,2,3-tricarboxylate <=> Pyruvate + Succinate (R00409, EC 4.1.3.30). Catalysed by isocitrate/methylisocitrate lyase: Pecwa_3957.
  Propanoyl-CoA <=> Propionyladenylate. Propionyladenylate + CoA <=> AMP + Propanoyl-CoA (R00926, EC 6.2.1.1). Catalysed by acetyl-CoA synthetase: Pecwa_0914.
  Propionyladenylate <=> Propanoate. ATP + Propanoate <=> Diphosphate + Propionyladenylate (R01354, EC 6.2.1.1). Catalysed by acetyl-CoA synthetase: Pecwa_0914.
  Propanoyl phosphate <=> Propanoyl-CoA. Propanoyl-CoA + Orthophosphate <=> Propanoyl phosphate + CoA (R00921, EC 2.3.1.8). Catalysed by phosphate acetyltransferase: Pecwa_1483.
  2-Oxobutanoate <=> Propanoyl-CoA. 2-Oxobutanoate + CoA <=> Propanoyl-CoA + Formate (R06987, EC 2.3.1.54). Catalysed by formate C-acetyltransferase: Pecwa_1997.
  Enzyme N6-(dihydrolipoyl)lysine => Enzyme N6-(lipoyl)lysine. Enzyme N6-(dihydrolipoyl)lysine + NAD+ <=> Enzyme N6-(lipoyl)lysine + NADH + H+ (R07618, EC 1.8.1.4). Catalysed by dihydrolipoyl dehydrogenase: Pecwa_3752.
  Propanoate <=> Propanoyl phosphate. ATP + Propanoate <=> ADP + Propanoyl phosphate (R01353, EC 2.7.2.1, 2.7.2.15). Catalysed by acetate kinase: Pecwa_1484; propionate kinase: Pecwa_4098.
  Propenoyl-CoA => Propanoyl-CoA. Propanoyl-CoA + NADP+ <=> Propenoyl-CoA + NADPH + H+ (R00919, EC 1.3.1.-). Catalysed by acrylyl-CoA reductase (NADPH): Pecwa_0260.
  3-Oxopropanoate <=> beta-Alanine. L-Alanine + 3-Oxopropanoate <=> Pyruvate + beta-Alanine (R00907, EC 2.6.1.18). Catalysed by beta-alanine--pyruvate transaminase: Pecwa_3463.
  beta-Alanine <=> 3-Oxopropanoate. beta-Alanine + 2-Oxoglutarate <=> 3-Oxopropanoate + L-Glutamate (R00908, EC 2.6.1.19). Catalysed by 4-aminobutyrate aminotransferase: Pecwa_2545.
  Acetyl-CoA => Malonyl-CoA. ATP + Acetyl-CoA + HCO3- <=> ADP + Orthophosphate + Malonyl-CoA (R00742, EC 6.4.1.2). Catalysed by acetyl-CoA carboxylase, biotin carboxylase subunit: Pecwa_0253; acetyl-CoA carboxylase carboxyl transferase subunit alpha: Pecwa_3344; acetyl-CoA carboxylase carboxyl transferase subunit beta: Pecwa_1467; acetyl-CoA carboxylase biotin carboxyl carrier protein: Pecwa_0254.
  (S)-Methylmalonate semialdehyde => Propanoyl-CoA. (S)-Methylmalonate semialdehyde + CoA + NAD+ <=> Propanoyl-CoA + CO2 + NADH + H+ (R00935, EC 1.2.1.27). Catalysed by malonate-semialdehyde dehydrogenase (acetylating) / methylmalonate-semialdehyde dehydrogenase: Pecwa_3003.
  Succinate <=> Succinyl-CoA. ATP + Succinate + CoA <=> ADP + Orthophosphate + Succinyl-CoA (R00405, EC 6.2.1.5). Catalysed by succinyl-CoA synthetase alpha subunit: Pecwa_3097; succinyl-CoA synthetase beta subunit: Pecwa_3098.
  Glycerone phosphate => Methylglyoxal. Glycerone phosphate <=> Methylglyoxal + Orthophosphate (R01016, EC 4.2.3.3). Catalysed by methylglyoxal synthase: Pecwa_2852.
  Methylglyoxal => Hydroxyacetone. Methylglyoxal + NADPH + H+ <=> Hydroxyacetone + NADP+ (R02528, EC 1.1.1.-). Catalysed by NADP-dependent alcohol dehydrogenase: Pecwa_0380.
  Propane-1,2-diol <=> (S)-Lactaldehyde. Propane-1,2-diol + NAD+ <=> (S)-Lactaldehyde + NADH + H+ (R02257, EC 1.1.1.77). Catalysed by lactaldehyde reductase: Pecwa_0837.
  Propanal => Propane-1-ol. Propane-1-ol + NAD+ <=> Propanal + NADH + H+ (R02377, EC 1.1.1.202). Catalysed by 1-propanol dehydrogenase: Pecwa_4103.
  Propanal => Propanoyl-CoA. Propanal + NAD+ + CoA <=> Propanoyl-CoA + NADH + H+ (R09097, EC 1.2.1.87). Catalysed by propionaldehyde dehydrogenase: Pecwa_4095.
